One subsystem of L_vaginalis (behzadk/ParaGEM), a genome-scale metabolic model of an organism or community that the file does not name: 8 reactions and 9 genes.
The model file names no subsystems; reactions are grouped by the subsystem or pathway that their identifiers have in BiGG, VMH, KEGG or MetaCyc, so a group may be only a fragment of its pathway.

1. Alanine racemase, EC 5.1.1.1
   L-Alanine ⇌ D-Alanine  (cytosol)
   Genes: EEJ41467_1

2. L-alanine transaminase, EC 2.6.1.2
   2-Oxoglutarate + L-Alanine ⇌ L-Glutamate + Pyruvate  (cytosol)
   Genes: EEJ41048_1

3. Aspartate transaminase, EC 2.6.1.1
   2-Oxoglutarate + L-Aspartate ⇌ L-Glutamate + Oxaloacetate  (cytosol)
   Genes: EEJ40335_1

4. Aspartate semialdehyde dehydrogenase  irreversible, EC 1.2.1.11
   4-Phospho-L-aspartate + H+ + NADPH → L-Aspartate 4-semialdehyde + NADP+ + Phosphate  (cytosol)
   Genes: EEJ41047_1

5. L-asparaginase, EC 3.5.1.38
   L-Asparagine + H2O → L-Aspartate + Ammonium  (periplasm)
   Genes: EEJ40948_1

6. L-asparaginase, EC 3.5.1.38
   L-Asparagine + H2O → L-Aspartate + Ammonium  (cytosol)
   Genes: EEJ40509_1 or EEJ40948_1

7. Asparagine synthase (glutamine-hydrolysing), EC 6.3.5.4
   L-Aspartate + ATP + L-Glutamine + H2O → AMP + L-Asparagine + L-Glutamate + H+ + Diphosphate  (cytosol)
   Genes: EEJ40480_1 or EEJ40633_1

8. Asparagine synthetase, EC 6.3.1.1
   L-Aspartate + ATP + Ammonium → AMP + L-Asparagine + H+ + Diphosphate  (cytosol)
   Genes: EEJ40451_1

Genes: EEJ41467_1, EEJ41048_1, EEJ41047_1, EEJ40509_1, EEJ40948_1, EEJ40480_1, EEJ40633_1, EEJ40451_1, EEJ40335_1

Subsystem: Alanine and Aspartate Metabolism